abscisic acid biosynthesis in Nostoc punctiforme
Subsystem of Nostoc-punctiforme (paromita98/RECONSTRUCTION-OF-GENOME-SCALE-METABOLIC-MODEL), a genome-scale metabolic model of Nostoc punctiforme. It holds 6 reactions and 3 genes.

- Violaxanthin <-> Neoxanthin in the cytosol. violaxanthin-neoxanthin isomerase (epoxide-opening) (EC 5.3.99.9), no gene assigned. KEGG R06948; MetaNetX MNXR101942.
- 9'-cis-Neoxanthin <-> 9-cis-Violaxanthin in the cytosol. violaxanthin-neoxanthin isomerase (epoxide-opening) (EC 5.3.99.9), no gene assigned. KEGG R06951; MetaNetX MNXR110674.
- O2 + 9-cis-Violaxanthin -> Xanthoxin + C25-Epoxy-apo-aldehyde in the cytosol. 9-cis-Violaxanthin:9-cis-epoxycarotenoid dioxygenase (EC 1.13.11.51), encoded by NC_010628_1_2403526_2404776 or NC_010628_1_3544404_3545789 or NC_010628_1_374471_375832. KEGG R06953; MetaNetX MNXR110676.
- NAD + Xanthoxin <-> H+ + NADH + Abscisic aldehyde in the cytosol. xanthoxin:NAD+ oxidoreductase (EC 1.1.1.288), no gene assigned. KEGG R06954; MetaNetX MNXR110677.
- H2O + O2 + Abscisic aldehyde -> H+ + H2O2 + (-)-ABA in the cytosol. abscisic-aldehyde:oxygen oxidoreductase (EC 1.2.3.14), no gene assigned.
- O2 + 9'-cis-Neoxanthin -> Xanthoxin + C25-Allenic-apo-aldehyde in the cytosol. 9'-cis-Neoxanthin:9-cis-epoxycarotenoid dioxygenase (EC 1.13.11.51), encoded by NC_010628_1_2403526_2404776 or NC_010628_1_3544404_3545789 or NC_010628_1_374471_375832. KEGG R06952; MetaNetX MNXR110675.

Genes: NC_010628_1_2403526_2404776, NC_010628_1_3544404_3545789, NC_010628_1_374471_375832